Pseudomonas putida KT2440 merged with RP_model_1_4 (brsynth/rptools): kegg:Riboflavin metabolism
Organism: Pseudomonas putida KT2440
8 reactions and 9 genes.

1. R86D6FB41, EC 4.1.99.12
   D-ribulose 5-phosphate => H(+) + 2-hydroxy-3-oxobutyl phosphate + formate  (cytoplasm)
   Genes: Q88GB1_PSEPK or Q88QH7_PSEPK or RIBB_PSEPK

2. R8AFA63BD, EC 2.5.1.78, 2.5.1.9
   2-hydroxy-3-oxobutyl phosphate + 5-amino-6-(D-ribitylamino)uracil => H(+) + 6,7-dimethyl-8-(1-D-ribityl)lumazine + 2 H2O + phosphate  (cytoplasm)
   Genes: RISB_PSEPK

3. RAFD42FFA, EC 2.5.1.9
   H(+) + 2 6,7-dimethyl-8-(1-D-ribityl)lumazine => riboflavin + 5-amino-6-(D-ribitylamino)uracil  (cytoplasm)
   Genes: Q88QH8_PSEPK

4. R6828AD40, EC 2.7.1.26
   riboflavin + ATP => H(+) + FMN + ADP  (cytoplasm)
   Genes: Q88Q93_PSEPK

5. R77CA67D2, EC 1.5.1.-, 1.5.1.38, 1.5.1.39
   2 H(+) + FMN + NADPH => FMNH2 + NADP(+)  (cytoplasm)
   Genes: SSUE_PSEPK

6. RBB942DF5, EC 2.7.7.2
   H(+) + FMN + ATP => diphosphate + FAD  (cytoplasm)
   Genes: Q88Q93_PSEPK

7. RA50435, EC 1.1.1.193
   H(+) + 5-amino-6-(5-phospho-D-ribosylamino)uracil + NADPH => 5-amino-6-(5-phospho-D-ribitylamino)uracil + NADP(+)  (cytoplasm)
   Genes: Q88QH9_PSEPK

8. R304892D8, EC 3.1.3.-, 3.1.3.104
   5-amino-6-(5-phospho-D-ribitylamino)uracil + H2O => 5-amino-6-(D-ribitylamino)uracil + phosphate  (cytoplasm)
   Genes: ACEK_PSEPK

Genes: ACEK_PSEPK, Q88Q93_PSEPK, SSUE_PSEPK, Q88GB1_PSEPK, Q88QH7_PSEPK, RIBB_PSEPK, RISB_PSEPK, Q88QH9_PSEPK, Q88QH8_PSEPK